Cardiolipin Biosynthesis CL(10:0/15:1(9Z)/23:1(9Z)/24:0) (SMP0004362, PW005160)

Organism: Saccharomyces cerevisiae
Category: Metabolite Pathway / Metabolic

Summary
The biosynthesis of cardiolipin (CL) begins in the endoplasmic reticulum. Glycerone phosphate interacts with an NADPH resulting in the release of NADP and glycerol 3-phosphate. Glycerol 3-phosphate reacts with glycerol-3-phosphate O-acyltransferase resulting in the release of 1-acyl-sn-glycerol 3-phosphate (lysophosphatidic acid or LysoPA). The resulting compound reacts with an acyl-CoA via lysophosphatidate acyltransferase, resulting in the release of a phosphatidic acid (PA or 1,2-diacyl-sn-glycerol 3-phosphate). Phosphatidic acid is transported to the mitochondrial outer membrane. Once in, it gets transported into the mitochondrial inner membrane. The phosphatidic acid reacts with cytidine triphosphate through a phosphatidate cytidyltransferase resulting in the release of a CDP-diacylglycerol (CDP-DG). The resulting compound reacts with a glycerol 3-phosphate through a CDP-diacylglycerol-glycerol-3-phosphate 3-phosphatidyltransferase resulting in the release of cytidine monophosphate and phosphatidylglycerophosphate (PGP). PGP reacts with phosphatidylglycerophosphatase GEP4 resulting in the release of phosphatidylglycerol (PG). PG reacts with a CDP-DG through a cardiolipin synthase resulting in the release of CL and cytidine monophosphate. Cardiolipin remodelling begins with the removal of an acyl chain to form 1-monolysocardiolipin (1-MLCL) via the lipase Cld1p. This is followed by the enzyme Taz1p transferring an acyl chain from a phospholipid (e.g. phosphatidylcholine) to reform cardiolipin.

Proteins
Glycerol-3-phosphate O-acyltransferase 2 (GPT2, P36148); Glycerol-3-phosphate O-acyltransferase 1 (SCT1, P32784); acyl-CoA:lyso-phospholipid acyltransferase (ALE1, Q08548); Probable 1-acyl-sn-glycerol-3-phosphate acyltransferase (SLC1, P33333); Lipase 4 (TGL4, P36165); Lysophosphatidic acid:oleoyl-CoA acyltransferase 1 (LOA1, Q06508); Lipase 5 (TGL5, Q12043); CDP-diacylglycerol--glycerol-3-phosphate 3-phosphatidyltransferase (PGS1, P25578); Phosphatidate cytidylyltransferase, mitochondrial (TAM41, P53230); Phosphatidylglycerophosphatase GEP4, mitochondrial (GEP4, P38812); Protein UPS1, mitochondrial (UPS1, Q05776); Mitochondrial distribution and morphology protein 34 (MDM34, P53083); Phosphatidate cytidylyltransferase (CDS1, P38221); Mitochondrial distribution and morphology protein 35 (MDM35, O60200); Maintenance of mitochondrial morphology protein 1 (MMM1, P41800); Mitochondrial distribution and morphology protein 10 (MDM10, P18409); Mitochondrial distribution and morphology protein 12 (MDM12, Q92328); Cardiolipin synthase (CMP-forming) (CRD1, Q07560); lipase Cldp1 (CENPK1137D_3078, N1P9W4); transacylase Taz1p (CENPK1137D_1833, N1NWI7)

Metabolites
(2E)-Hexadecenoyl-CoA; 1-MLCL(0:0/16:0/16:0/16:0); 1-palmitoylglycerol 3-phosphate; 2-MLCL(16:0/16:0/16:0/0:0); CDP-DG(10:0/15:1(9Z)); CDP-DG(23:1(9Z)/24:0); CL(10:0/15:1(9Z)/23:1(9Z)/24:0); Coenzyme A; Cytidine monophosphate; Cytidine triphosphate; Glycerol 3-phosphate; Glycerone phosphate; Hydrogen Ion; NADP; NADPH; PA(10:0/15:1(9Z)); PG(16:0/16:0); PGP(16:0/16:0); Palmityl-CoA; Phosphate; Pyrophosphate; Water

Steps
1. Hydrogen Ion + Glycerone phosphate + NADPH => NADP + Glycerol 3-phosphate
2. (2E)-Hexadecenoyl-CoA + Glycerol 3-phosphate => Coenzyme A + 1-palmitoylglycerol 3-phosphate; catalysed by Glycerol-3-phosphate O-acyltransferase (GPT2, SCT1)
3. Palmityl-CoA + 1-palmitoylglycerol 3-phosphate => Coenzyme A + PA(10:0/15:1(9Z)); catalysed by oleoyl-CoA: lysophosphatidate acyltransferase (LOA1, ALE1, TGL4, SLC1, TGL5)
4. Transport: PA(10:0/15:1(9Z)) [Endoplasmic Reticulum] => PA(10:0/15:1(9Z)) [Mitochondrial Outer Membrane]; transporter: ERMES COMPLEX (MMM1, MDM12, MDM10, MDM34)
5. Transport: PA(10:0/15:1(9Z)) [Mitochondrial Outer Membrane] => PA(10:0/15:1(9Z)) [Inner Membrane]; transporter: Ups1/Mdm35p heterodimer (UPS1, MDM35)
6. Cytidine triphosphate + PA(10:0/15:1(9Z)) + Hydrogen Ion => Pyrophosphate + CDP-DG(10:0/15:1(9Z)); catalysed by Phosphatidate cytidylyltransferase (CDS1, TAM41); EC 2.7.7.41
7. Glycerol 3-phosphate + CDP-DG(10:0/15:1(9Z)) => Cytidine monophosphate + PGP(16:0/16:0) + Hydrogen Ion; catalysed by CDP-diacylglycerol--glycerol-3-phosphate 3-phosphatidyltransferase (PGS1); EC 2.7.8.5
8. Water + PGP(16:0/16:0) => PG(16:0/16:0) + Phosphate; catalysed by Phosphatidylglycerophosphatase GEP4, mitochondrial (GEP4); EC 3.1.3.27
9. PG(16:0/16:0) + CDP-DG(23:1(9Z)/24:0) => Cytidine monophosphate + CL(10:0/15:1(9Z)/23:1(9Z)/24:0) + Hydrogen Ion; catalysed by Cardiolipin synthase (CMP-forming) (CRD1); EC 2.7.8.41
10. CL(10:0/15:1(9Z)/23:1(9Z)/24:0) => CL(10:0/15:1(9Z)/23:1(9Z)/24:0) (the change is not specified)
11. CL(10:0/15:1(9Z)/23:1(9Z)/24:0) => 1-MLCL(0:0/16:0/16:0/16:0); catalysed by lipase Cldp1 (CENPK1137D_3078)
12. 1-MLCL(0:0/16:0/16:0/16:0) => 2-MLCL(16:0/16:0/16:0/0:0)
13. 2-MLCL(16:0/16:0/16:0/0:0) => 2-MLCL(16:0/16:0/16:0/0:0) (the change is not specified)
14. 2-MLCL(16:0/16:0/16:0/0:0) => CL(10:0/15:1(9Z)/23:1(9Z)/24:0); catalysed by transacylase Taz1p (CENPK1137D_1833)

References
PMID 8196651, PMID 7961476, PMID 15210723, PMID 7476212, PMID 8789261, PMID 9169874, PMID 11544256, PMID 8196765, PMID 24374639, PMID 7608137, PMID 1332308, PMID 8972579, PMID 8203164